pyruvate fermentation to butanoate in an organism or community that the file does not name
Subsystem of ecoli_k12-draft (kshitijtandon/fisabio-gapseq-workshop), a genome-scale metabolic model of an organism or community that the file does not name. It holds 27 reactions and 8 genes.

1. (S)-3-Hydroxybutanoyl-CoA:NAD+ oxidoreductase (rxn01451_c0), EC 1.1.1.35
   NAD + (S)-3-Hydroxybutyryl-CoA <-> H+ + NADH + Acetoacetyl-CoA  (cytosol)
   Genes: NP_415913.1 and (NP_416843.1 or NP_418288.1)

2. Acetyl-CoA:acetyl-CoA C-acetyltransferase (rxn00178_c0), EC 2.3.1.16, 2.3.1.9
   2 Acetyl-CoA <-> CoA + Acetoacetyl-CoA  (cytosol)
   Genes: NP_415915.1 or NP_416728.1 or NP_416844.1 or NP_417321.2 or YP_026272.1

3. (S)-3-Hydroxybutanoyl-CoA hydro-lyase (rxn02167_c0), EC 4.2.1.55
   (S)-3-Hydroxybutyryl-CoA <-> H2O + Crotonyl-CoA  (cytosol)

4. (3R)-3-Hydroxybutanoyl-CoA hydro-lyase (rxn02168_c0), EC 4.2.1.55
   (R)-3-Hydroxybutanoyl-CoA <-> H2O + Crotonyl-CoA  (cytosol)

5. rxn03874 (rxn03874_c0), EC 4.2.1.55
   H2O + H+ + Crotonyl-CoA <-> 3-Hydroxybutanoyl-CoA  (cytosol)

6. (S)-3-Hydroxyhexadecanoyl-CoA:NAD+ oxidoreductase (rxn03239_c0), EC 1.1.1.35
   NAD + (S)-3-Hydroxyhexadecanoyl-CoA <-> H+ + NADH + 3-Oxopalmitoyl-CoA  (cytosol)
   Genes: NP_415913.1 and (NP_416843.1 or NP_418288.1)

7. (S)-3-Hydroxydodecanoyl-CoA:NAD+ oxidoreductase (rxn03242_c0), EC 1.1.1.35
   NAD + (S)-3-Hydroxydodecanoyl-CoA <-> H+ + NADH + 3-Oxododecanoyl-CoA  (cytosol)
   Genes: NP_415913.1 and (NP_416843.1 or NP_418288.1)

8. (S)-Hydroxydecanoyl-CoA:NAD+ oxidoreductase (rxn03244_c0), EC 1.1.1.35
   NAD + (S)-Hydroxydecanoyl-CoA <-> H+ + NADH + 3-Oxodecanoyl-CoA  (cytosol)
   Genes: NP_415913.1 and (NP_416843.1 or NP_418288.1)

9. (S)-Hydroxyoctanoyl-CoA:NAD+ oxidoreductase (rxn03246_c0), EC 1.1.1.35
   NAD + (S)-Hydroxyoctanoyl-CoA <-> H+ + NADH + 3-Oxooctanoyl-CoA  (cytosol)
   Genes: NP_415913.1 and (NP_416843.1 or NP_418288.1)

10. (S)-Hydroxyhexanoyl-CoA:NAD+ oxidoreductase (rxn03249_c0), EC 1.1.1.35
   NAD + (S)-Hydroxyhexanoyl-CoA <-> H+ + NADH + 3-Oxohexanoyl-CoA  (cytosol)
   Genes: NP_415913.1 and (NP_416843.1 or NP_418288.1)

11. butanoyl-CoA:acetyl-CoA C-butanoyltransferase (rxn00874_c0), EC 2.3.1.16, 2.3.1.9
   Acetyl-CoA + Butyryl-CoA <-> CoA + 3-Oxohexanoyl-CoA  (cytosol)
   Genes: NP_415915.1 or NP_416728.1 or NP_416844.1 or NP_417321.2 or YP_026272.1

12. 3alpha,7alpha,24-trihydroxy-5beta-cholestanoyl-CoA:NAD+ oxidoreductase (rxn03287_c0), EC 1.1.1.35
   NAD + 3alpha,7alpha,24-Trihydroxy-5beta-cholestanoyl-CoA <-> H+ + NADH + 3alpha,7alpha-Dihydroxy-5beta-24-oxocholestanoyl-CoA  (cytosol)
   Genes: NP_415913.1 and (NP_416843.1 or NP_418288.1)

13. 3alpha,7alpha,12alpha,24-tetrahydroxy-5beta-cholestanoyl-CoA:NAD+ oxidoreductase (rxn03289_c0), EC 1.1.1.35
   NAD + 3alpha,7alpha,12alpha,24-Tetrahydroxy-5beta-cholestanoyl-CoA <-> H+ + NADH + 3alpha,7alpha,12alpha-Trihydroxy-5beta-24-oxocholestanoyl-CoA  (cytosol)
   Genes: NP_415913.1 and (NP_416843.1 or NP_418288.1)

14. 3alpha,7alpha,12alpha,24-tetrahydroxy-5beta-cholestanoyl-CoA:NAD+ oxidoreductase (rxn15495_c0), EC 1.1.1.35
   NAD + (24R,25R)-3alpha,7alpha,12alpha,24-Tetrahydroxy-5beta-cholestan-26- oyl-CoA <-> H+ + NADH + 3alpha,7alpha,12alpha-Trihydroxy-5beta-24-oxocholestanoyl-CoA  (cytosol)
   Genes: NP_415913.1 and (NP_416843.1 or NP_418288.1)

15. (3S)-3-Hydroxyacyl-CoA:NAD+ oxidoreductase (rxn03860_c0), EC 1.1.1.35
   NAD + (Hydroxymethylphenyl)succinyl-CoA <-> H+ + NADH + Benzoylsuccinyl-CoA  (cytosol)
   Genes: NP_415913.1 and (NP_416843.1 or NP_418288.1)

16. (S)-3-hydroxyacyl-CoA:NAD+ oxidoreductase (rxn04750_c0), EC 1.1.1.35
   H+ + NADH + 3-Oxoadipyl-CoA -> NAD + (3S)-3-Hydroxyadipyl-CoA  (cytosol)
   Genes: NP_415913.1 and (NP_416843.1 or NP_418288.1)

17. (3S)-3-Hydroxyacyl-CoA:NAD+ oxidoreductase (rxn06037_c0), EC 1.1.1.35
   NAD + (S)-3-Hydroxyacyl-CoA <-> H+ + NADH + 3-Oxoacyl-CoA  (cytosol)
   Genes: NP_415913.1 and (NP_416843.1 or NP_418288.1)

18. (S)-3-Hydroxytetradecanoyl-CoA:NAD+ oxidoreductase (rxn06777_c0), EC 1.1.1.35
   H+ + NADH + 3-Oxotetradecanoyl-CoA -> NAD + (S)-3-Hydroxytetradecanoyl-CoA  (cytosol)
   Genes: NP_415913.1 and (NP_416843.1 or NP_418288.1)

19. rxn07680 (rxn07680_c0), EC 1.1.1.35
   NAD + 3-Hydroxy-OPC8-CoA <-> H+ + NADH + 3-Oxo-OPC8-CoA  (cytosol)
   Genes: NP_415913.1 and (NP_416843.1 or NP_418288.1)

20. rxn07684 (rxn07684_c0), EC 1.1.1.35
   NAD + 3-Hydroxy-OPC6-CoA <-> H+ + NADH + 3-Oxo-OPC6-CoA  (cytosol)
   Genes: NP_415913.1 and (NP_416843.1 or NP_418288.1)

21. rxn07688 (rxn07688_c0), EC 1.1.1.35
   NAD + 3-Hydroxy-OPC4-CoA <-> H+ + NADH + 3-Oxo-OPC4-CoA  (cytosol)
   Genes: NP_415913.1 and (NP_416843.1 or NP_418288.1)

22. 3-hydroxy-5-methylhex-4-enoyl-CoA:NAD+ oxidoreductase (rxn07883_c0), EC 1.1.1.35
   NAD + 3-Hydroxy-5-methylhex-4-enoyl-CoA <-> H+ + NADH + 5-Methyl-3-oxo-4-hexenoyl-CoA  (cytosol)
   Genes: NP_415913.1 and (NP_416843.1 or NP_418288.1)

23. 3-hydroxyacyl-CoA dehydrogenase (3-oxooctadecanoyl-CoA) (rxn08700_c0), EC 1.1.1.35
   NAD + (S)-3-Hydroxyoctadecanoyl-CoA -> H+ + NADH + 3-Oxostearoyl-CoA  (cytosol)
   Genes: NP_415913.1 and (NP_416843.1 or NP_418288.1)

24. 3-Hydroxy-2-methylpropanoate:NAD+ oxidoreductase (rxn15510_c0), EC 1.1.1.35
   NAD + (2R)-3-hydroxy-2-methylpropanoate <-> H+ + NADH + (2S)-2-methyl-3-oxopropanoate  (cytosol)
   Genes: NP_415913.1 and (NP_416843.1 or NP_418288.1)

25. pyruvate ferredoxin oxidoreductase (rxn05938_c0), EC 1.2.7.1
   H+ + CO2 + Acetyl-CoA + 2 Reducedferredoxin <-> Pyruvate + CoA + 2 Oxidizedferredoxin  (cytosol)

26. PDH2 (rxn10951_c0), EC 1.2.7.1, 1.2.7.2
   2 H+ + Pyruvate + CoA + FMN -> CO2 + Acetyl-CoA + FMNH2  (cytosol)

27. 2-oxobutanoate:ferredoxin 2-oxidoreductase (CoA-propionylating) (rxn05940_c0), EC 1.2.7.1, 1.2.7.2
   CoA + 2-Oxobutyrate + 2 Oxidizedferredoxin -> H+ + CO2 + Propionyl-CoA + 2 Reducedferredoxin  (cytosol)

Genes: NP_415915.1, NP_416728.1, NP_416844.1, NP_417321.2, YP_026272.1, NP_415913.1, NP_416843.1, NP_418288.1